Peptidoglycan biosynthesis in Leptospira interrogans serovar Copenhageni
Subsystem of 44275.5 (emmamglass/PATHGENN), a genome-scale metabolic model of Leptospira interrogans serovar Copenhageni. It holds 6 reactions and 10 genes.
The model file names no subsystems; reactions are grouped by the subsystem or pathway that their identifiers have in BiGG, VMH, KEGG or MetaCyc, so a group may be only a fragment of its pathway.
Identifiers like net:Neut_0908 are KEGG genes, often of other species, which seem to stand in for this genome's matching genes.

1. Udp-N-Acetylmuramoyl-L-Alanyl-D-Glutamyl-L-Lysine:Alanyl-D-Alanine Ligase (Adp-Forming), EC 6.3.2.10
   UDP-N-acetylmuramoyl-L-alanyl-D-glutamyl-L-lysine + ATP + Ala-Ala ⇌ UDP-N-acetylmuramoyl-L-alanyl-D-glutamyl-L-lysyl-D-alanyl-D-alanine + ADP + Phosphate + H+  (cytosol)
   Genes: net:Neut_0908 or slac:SKTS_14590 or hmo:HM1_1592 or lic:LIC_12291 or dsf:UWK_01734

2. Undecaprenyl-diphosphate phosphohydrolase, EC 3.6.1.27
   Bactoprenyl diphosphate + H2O → Phosphate + 2 H+ + Undecaprenylphosphate  (cytosol)
   Genes: psed:DM292_00360 or lil:LA_2511 or ceb:B0D95_03505

3. Udpmurac(Oyl-L-Ala-D-Gamma-Glu-L-Lys-D-Ala-D-Ala):Undecaprenyl-Phosphate Phospho-N-Acetylmuramoyl-Pentapeptide-Transferase, EC 2.7.8.13
   Undecaprenylphosphate + UDPMurAc(oyl-L-Ala-D-gamma-Glu-L-Lys-D-Ala-D-Ala) ⇌ MurAc(oyl-L-Ala-D-gamma-Glu-L-Lys-D-Ala-D-Ala)-diphospho- undecaprenol + UMP  (cytosol)
   Genes: lic:LIC_11866

4. Udp-N-Acetylmuramoyl-L-Alanyl-Gamma-D-Glutamyl-Meso-2,6-Diaminopimeloyl-D-Alanyl-D-Alanine:Undecaprenyl-Phosphate Phospho-N-Acetylmuramoyl-Pentapeptide-Transferase, EC 2.7.8.13
   Undecaprenylphosphate + UDP-N-acetylmuramoyl-L-alanyl-D-glutamyl-6-carboxy-L-lysyl-D-alanyl- D-alanine ⇌ Undecaprenyl-diphospho-N-acetylmuramoyl-L-alanyl-D-glutamyl-meso-2-6-diaminopimeloyl-D-alanyl-D-alanine + UMP  (cytosol)
   Genes: lic:LIC_11866

5. Udp-N-Acetyl-D-Glucosamine:Undecaprenyl-Diphospho-N-Acetylmuramoyl-L-Alanyl-Gamma-D-Glutamyl-Meso-2,6-Diaminopimeloyl-D-Alanyl-D-Alanine 4-Beta-N-Acetylglucosaminlytransferase, EC 2.4.1.227
   Undecaprenyl-diphospho-N-acetylmuramoyl-L-alanyl-D-glutamyl-meso-2-6-diaminopimeloyl-D-alanyl-D-alanine + UDP-N-acetylglucosamine ⇌ Undecaprenyl-diphospho-N-acetylmuramoyl--N-acetylglucosamine-L-ala-D-glu-meso-2-6-diaminopimeloyl-D-ala-D-ala + UDP  (cytosol)
   Genes: lil:LA_2050

6. Udp-N-Acetyl-D-Glucosamine:N-Acetyl-Alpha-D-Muramyl(Oyl-L-Ala-Gamma-D-Glu-L-Lys-D-Ala-D-Ala)-Diphosphoundecaprenol 4-Beta-N-Acetylglucosaminlytransferase, EC 2.4.1.227
   UDP-N-acetylglucosamine + MurAc(oyl-L-Ala-D-gamma-Glu-L-Lys-D-Ala-D-Ala)-diphospho- undecaprenol ⇌ Undecaprenyl-diphospho-N-acetylmuramoyl-(N-acetylglucosamine)-L-alanyl-gamma-D-glutamyl-L-lysyl-D-alanyl-D-alanine + UDP  (cytosol)
   Genes: lil:LA_2050

Genes: net:Neut_0908, slac:SKTS_14590, hmo:HM1_1592, lic:LIC_12291, dsf:UWK_01734, lic:LIC_11866, psed:DM292_00360, lil:LA_2511, ceb:B0D95_03505, lil:LA_2050